Pathway: Bacterial chemotaxis - Escherichia coli O145:H28 RM13514 (EHEC)
KEGG pathway ecoo02030
Organism: Escherichia coli O145:H28 RM13514 (EHEC) (Prokaryotes > Bacteria > Enterobacteria > Escherichia)
Derived from the reference map by orthology, which does not show that the pathway is active here.
Class: Cellular Processes > Cell motility

Chemotaxis is the process by which cells sense chemical gradients in their environment and then move towards more favorable conditions. In chemotaxis, events at the receptors control autophosphorylation of the CheA histidine kinase, and the phosphohistidine is the substrate for the response regulator CheY, which catalyzes the transfer of the phosphoryl group to a conserved aspartate. The resulting CheY-P can interact with the switch mechanism in the motor. This interaction causes a change in behavior, such as in direction or speed of rotation of flagella.

Interactions and regulation (reference wiring, genes placed by orthology)
* Key: -> activation, -| inhibition, => induced expression, =| repressed expression, --- binding, -+- dissociation, ..> indirect effect, -/- lost interaction, ... state change.
* cheA -> cheY; cheB (phosphorylation)
* cheB -> tsr group (tsr, tar, trg, tap); aer (demethylation, inhibition)
* aer -> the complex of cheW + cheA
* tsr group -> the complex of cheW + cheA
* cheY ..> the complex of fliN + fliM + fliG
* the complex of fliN + fliM + fliG ..> the complex of motA + mbhA/motB
* cheR -> tsr group; aer (methylation, inhibition)
* cheZ -| cheY (dephosphorylation)
* fliN -| cheY (dephosphorylation)
* Maltose -> malE
* malE -> tar
* tar -> the complex of cheW + cheA
* D-Ribose -> rbsB/rbsB_2
* rbsB/rbsB_2 -> trg
* trg -> the complex of cheW + cheA
* D-Galactose -> mglB
* mglB -> trg
* Dipeptide -> dppA
* dppA -> tap
* tap -> the complex of cheW + cheA
* Serine -> tsr
* tsr -> the complex of cheW + cheA
* L-Aspartate -> tar

Genes
* tsr (ECRM13514_5611): Methyl-accepting chemotaxis protein I (serine chemoreceptor protein) [K05874]
* tar (ECRM13514_2396): Methyl-accepting chemotaxis protein II (aspartate chemoreceptor protein) [K05875]
* trg (ECRM13514_1975): Methyl-accepting chemotaxis protein III (ribose and galactose chemoreceptor protein) [K05876]
* tap (ECRM13514_2395): Methyl-accepting chemotaxis protein IV (dipeptide chemoreceptor protein) [K05877]
* aer (ECRM13514_4032): Aerotaxis sensor receptor protein [K03776]
* malE (ECRM13514_5169): Maltose/maltodextrin ABC transporter, substrate binding periplasmic protein MalE [K10108]
* rbsB (ECRM13514_4813): Ribose ABC transport system, periplasmic ribose-binding protein RbsB [K10439]
* rbsB_2 (ECRM13514_5301): product: Ribose ABC transport system, periplasmic ribose-binding protein RbsB [K10439]
* mglB (ECRM13514_2913): Galactose/methyl galactoside ABC transport system, D-galactose-binding periplasmic protein MglB [K10540]
* dppA (ECRM13514_4534): Dipeptide-binding ABC transporter, periplasmic substrate-binding component [K12368]
* cheA (ECRM13514_2398): Signal transduction histidine kinase CheA [K03407; EC 2.7.13.3]
* cheW (ECRM13514_2397): Positive regulator of CheA protein activity (CheW) [K03408]
* cheY (ECRM13514_2392): Chemotaxis regulator - transmits chemoreceptor signals to flagelllar motor components CheY [K03413]
* cheZ (ECRM13514_2391): Chemotaxis response - phosphatase CheZ [K03414]
* cheB (ECRM13514_2393): Chemotaxis response regulator protein-glutamate methylesterase CheB [K03412; EC 3.1.1.61, 3.5.1.44]
* cheR (ECRM13514_2394): Chemotaxis protein methyltransferase CheR [K00575; EC 2.1.1.80]
* fliG (ECRM13514_2495): Flagellar motor switch protein FliG [K02410]
* fliM (ECRM13514_2501): Flagellar motor switch protein FliM [K02416]
* fliN (ECRM13514_2502): Flagellar motor switch protein FliN [K02417]
* motA (ECRM13514_2400): Flagellar motor rotation protein MotA [K02556]
* mbhA (ECRM13514_0240): Flagellar motor rotation protein MotB [K02557]
* motB (ECRM13514_2399): Flagellar motor rotation protein MotB [K02557]
